One subsystem of AGORA2 Streptococcus agalactiae FSL S3 026, a genome-scale metabolic model of Streptococcus agalactiae FSL S3 026, version 2.01: 8 reactions and 9 genes.

- D-Erythrose 4-phosphate + Water + Nicotinamide adenine dinucleotide <=> 4-Phospho-D-erythronate + 2 proton + Nicotinamide adenine dinucleotide - reduced in the cytosol. Erythrose 4-phosphate dehydrogenase (EC 1.2.1.72), encoded by 876138.3.1970.peg. MetaNetX MNXR1822.
- 4-Phospho-D-erythronate + Nicotinamide adenine dinucleotide <=> proton + Nicotinamide adenine dinucleotide - reduced + 2-Oxo-3-hydroxy-4-phosphobutanoate in the cytosol. Erythronate 4-phosphate (4per) dehydrogenase (EC 1.1.1.290), encoded by 876138.3.1770_4.peg or 876138.3.1771_4.peg. MetaNetX MNXR4160.
- L-glutamate + 2-Oxo-3-hydroxy-4-phosphobutanoate <=> 2-Oxoglutarate + O-Phospho-4-hydroxy-L-threonine in the cytosol. O-Phospho-4-hydroxy-L-threonine:2-oxoglutarate aminotransferase (EC 2.6.1.52), encoded by 876138.3.1773.peg. MetaNetX MNXR32039.
- Water + O-Phospho-4-hydroxy-L-threonine => 4-Hydroxy-L-threonine + hydrogenphosphate in the cytosol. 4-Hydroxy-L-threonine synthase (EC 4.2.3.1), encoded by WP_001029131.1 or SAG0012_RS0106480. MetaNetX MNXR239.
- Glyceraldehyde 3-phosphate + L-glutamine + D-ribulose 5-phosphate(2-) => L-glutamate + 3 Water + proton + hydrogenphosphate + Pyridoxal 5-phosphate in the cytosol. Pyridoxine biosynthesis glutamine amidotransferase (EC 2.4.2.-), no gene assigned. MetaNetX MNXR79873.
- ATP + Pyridoxamine => ADP + proton + Pyridoxamine 5-phosphate in the cytosol. Pyridoxamine Kinase (EC 2.7.1.35), encoded by WP_001220331.1 or SAG0012_RS0111840. Rhea 25107; KEGG R02493; MetaNetX MNXR103357.
- ATP + Pyridoxal => ADP + proton + Pyridoxal 5-phosphate in the cytosol. Pyridoxal Kinase (EC 2.7.1.35), encoded by 876138.3.92_12.peg. Rhea 10227; KEGG R00174; MetaNetX MNXR103361.
- ATP + Pyridoxine => ADP + proton + Pyridoxine 5-phosphate in the cytosol. Pyridoxine Kinase (EC 2.7.1.35), encoded by WP_001220331.1 or SAG0012_RS0111840. Rhea 25111; KEGG R01909; MetaNetX MNXR103362.

Subsystem: Vitamin B6 metabolism